A KEGG organism pathway
Organism: Mesomycoplasma hyorhinis SK76 (Prokaryotes > Bacteria > Mycoplasmatota > Mesomycoplasma)
Derived from the reference map by orthology, which does not show that the pathway is active here.

Reaction sequence 1
Step 1: Acetyl-CoA <=> Acetyl phosphate. Acetyl-CoA + Orthophosphate <=> CoA + Acetyl phosphate (R00230, EC 2.3.1.8). Catalysed by phosphate acetyltransferase: MOS_337.
Step 2: Acetyl phosphate <=> Acetate. ATP + Acetate <=> ADP + Acetyl phosphate (R00315, EC 2.7.2.1). Catalysed by acetate kinase: MOS_338.

Name of this pathway: Carbon fixation pathways in prokaryotes - Mesomycoplasma hyorhinis SK76
KEGG pathway mhs00720
Class: Metabolism > Energy metabolism

Modules complete in this genome
* Phosphate acetyltransferase-acetate kinase pathway, acetyl-CoA => acetate (M00579)
